One subsystem of batch_ecHMR2 (SysBioChalmers/EnzymeConstrained_humanModels), a genome-scale metabolic model of Homo sapiens: 23 reactions and 20 genes.

1. HMR_1959
   17alpha-hydroxypregnenolone + H+ + NADPH + O2 → acetate + dehydroepiandrosterone + H2O + NADP+  (cytosol)
   Genes: CYP17A1 or BCO2

2. 3Beta-Hydroxy-Delta5-Steroid Dehydrogenase
   dehydroepiandrosterone + NAD+ → 5-androstene-3,17-dione + H+ + NADH  (cytosol)
   Genes: HSD3B1 or HSD3B2

3. Steroid Delta-Isomerase
   5-androstene-3,17-dione + H+ + NAD+ → 4-androstene-3,17-dione + NADH  (cytosol)
   Genes: HSD3B1 or HSD3B2

4. HMR_1973
   4-androstene-3,17-dione + H+ + NADPH → NADP+ + testosterone  (cytosol)
   Genes: HSD17B6 or HSD17B2 or HSD17B7P2 or HSD17B1 or HSD17B8 or HSD17B3 or HSD17B7 or HSD17B12 or AKR1C3 or HSD17B11 or HSD17B8 or HSD17B8 or HSD17B8 or HSD17B8 or HSD17B8

5. 3-Oxo-5Alpha-Steroid 4-Dehydrogenase (NADP+)
   H+ + NADPH + testosterone → 5-alpha-dihydrotestosterone + NADP+  (cytosol)
   Genes: ENSG00000049319 or SRD5A3 or SRD5A1

6. HMR_2022
   5-alpha-dihydrotestosterone + NADH → androstenediol + H+ + NAD+  (cytosol)
   Genes: HSD3B1 or HSD3B2

7. (reversible)
   androstenediol + H+ + NAD+ → 5-alpha-dihydrotestosterone + NADH  (cytosol)
   Genes: HSD3B1 or HSD3B2

8. 3Beta-Hydroxy-Delta5-Steroid Dehydrogenase
   17alpha-hydroxypregnenolone + NAD+ → H+ + NADH + pregn-5-ene-3,20-dione-17-ol  (cytosol)
   Genes: HSD3B1 or HSD3B2

9. Steroid Delta-Isomerase
   pregn-5-ene-3,20-dione-17-ol → 17alpha-hydroxyprogesterone  (cytosol)
   Genes: HSD3B1 or HSD3B2

10. 3 (Or 17)Alpha-Hydroxysteroid Dehydrogenase
   5alpha-androstane-3,17-dione + H+ + NADH → androsterone + NAD+  (cytosol)
   Genes: AKR1C2 or AKR1C1 or AKR1C3 or AKR1C4

11. 3 (Or 17)Alpha-Hydroxysteroid Dehydrogenase
   5alpha-androstane-3,17-dione + H+ + NADPH → androsterone + NADP+  (cytosol)
   Genes: AKR1C2 or AKR1C1 or AKR1C3 or AKR1C4

12. HMR_1960
   17alpha-hydroxypregnenolone + H+ + NADPH + O2 → acetate + dehydroepiandrosterone + H2O + NADP+  (endoplasmic reticulum)
   Genes: CYP17A1 or BCO2

13. (reversible)
   acetate + dehydroepiandrosterone + H2O + NADP+ → 17alpha-hydroxypregnenolone + H+ + NADPH + O2  (endoplasmic reticulum)
   Genes: CYP17A1 or BCO2

14. 3Beta-Hydroxy-Delta5-Steroid Dehydrogenase
   dehydroepiandrosterone + NAD+ → 5-androstene-3,17-dione + H+ + NADH  (endoplasmic reticulum)
   Genes: HSD3B1 or HSD3B2

15. Steroid Delta-Isomerase
   5-androstene-3,17-dione + H+ + NAD+ → 4-androstene-3,17-dione + NADH  (endoplasmic reticulum)
   Genes: HSD3B1 or HSD3B2

16. HMR_1974
   4-androstene-3,17-dione + H+ + NADPH → NADP+ + testosterone  (endoplasmic reticulum)
   Genes: HSD17B6 or HSD17B2 or HSD17B7P2 or HSD17B1 or HSD17B8 or HSD17B3 or HSD17B7 or HSD17B12 or AKR1C3 or HSD17B11 or HSD17B8 or HSD17B8 or HSD17B8 or HSD17B8 or HSD17B8

17. HMR_1977
   H+ + NADPH + testosterone → 5-alpha-dihydrotestosterone + NADP+  (endoplasmic reticulum)
   Genes: ENSG00000049319 or SRD5A3 or SRD5A1

18. HMR_2024
   5-alpha-dihydrotestosterone + NADH → androstenediol + H+ + NAD+  (endoplasmic reticulum)
   Genes: HSD3B1 or HSD3B2

19. (reversible)
   androstenediol + H+ + NAD+ → 5-alpha-dihydrotestosterone + NADH  (endoplasmic reticulum)
   Genes: HSD3B1 or HSD3B2

20. HMR_2015
   4-androstene-3,17-dione + H+ + NADPH → 5alpha-androstane-3,17-dione + NADP+  (endoplasmic reticulum)
   Genes: ENSG00000049319 or SRD5A3 or SRD5A1

21. HMR_2017
   5alpha-androstane-3,17-dione + H+ + NADH → androsterone + NAD+  (endoplasmic reticulum)
   Genes: AKR1C2 or AKR1C1 or AKR1C3 or AKR1C4

22. HMR_2019
   5alpha-androstane-3,17-dione + H+ + NADPH → androsterone + NADP+  (endoplasmic reticulum)
   Genes: AKR1C2 or AKR1C1 or AKR1C3 or AKR1C4

23. (reversible)
   5alpha-androstane-3,17-dione + NADP+ → 4-androstene-3,17-dione + H+ + NADPH  (endoplasmic reticulum)
   Genes: ENSG00000049319 or SRD5A3 or SRD5A1

Subsystem: Androgen metabolism